AGORA2 Escherichia coli KTE170: Plant polysaccharide degradation
Organism: Escherichia coli KTE170
6 reactions and 5 genes.

1. UDP-apiose:apigenin 7-O-beta-D-glucoside 2-O-beta-D-apiofuranosyltransferase
   Apigenin 7-O-beta-D-glucoside + UDP-apiose <=> Apigenin 7-O-[beta-D-apiosyl-(1->2)-beta-D-glucoside] + H+ + UDP  (cytosol)
   Genes: A31O_RS19865

2. ATP:L-arabinose 1-phosphotransferase
   L-arabinose + ATP <=> ADP + beta-L-Arabinose 1-phosphate  (cytosol)
   Genes: A31O_RS01100 or WP_000144068.1

3. a-galactosidase (melibiose), EC 3.2.1.22
   H2O + Melibiose => D-Galactose + D-glucose  (cytosol)
   Genes: A31O_RS23620
   MetaNetX MNXR93706

4. a-galactosidase (stachyose), EC 3.2.1.22
   H2O + Stachyose <=> D-Galactose + Raffinose  (cytosol)
   Genes: A31O_RS23620
   MetaNetX MNXR35877

5. Raffinose galactohydrolase, EC 3.2.1.22
   H2O + Raffinose => D-Galactose + Sucrose  (cytosol)
   Genes: A31O_RS23620
   MetaNetX MNXR32322

6. Vicianin hydrolase
   Benzaldehyde cyanohydrin + Vicianose <=> H2O + (R)-Vicianin  (cytosol)
   Genes: A31O_RS02175